AGORA2 Enterococcus faecalis T7: Nucleotide interconversion
Organism: Enterococcus faecalis T7
70 reactions and 35 genes.

1. 2,3-Cyclic UMP 3-nucleotidohydrolase (23PDE2), EC 3.1.4.16
   2,3-cyclic UMP(1-) + H2O → 3-UMP(2-) + H+  (cytosol)
   Genes: WUE_RS06740 or WUE_RS04135

2. 2,3-Cyclic CMP 3-nucleotidohydrolase (23PDE4), EC 3.1.4.16
   2,3-Cyclic CMP + H2O → 3-cmp + H+  (cytosol)
   Genes: WUE_RS06740 or WUE_RS04135

3. 2,3-Cyclic AMP 3-nucleotidohydrolase (23PDE7), EC 3.1.4.16
   2,3-Cyclic AMP + H2O → 3-AMP(2-) + H+  (cytosol)
   Genes: WUE_RS04135 or WUE_RS06740

4. 2,3-Cyclic GMP 3-nucleotidohydrolase (23PDE9), EC 3.1.4.16
   2,3-Cyclic GMP + H2O → 3-GMP + H+  (cytosol)
   Genes: WUE_RS06740 or WUE_RS04135

5. Adenylate Kinase (ADK1), EC 2.7.4.3
   AMP + ATP ⇌ 2 ADP  (cytosol)
   Genes: 1169254.3.238_17.peg

6. adenylate kinase (Inorganic triphosphate) (ADK2), EC 2.7.4.3
   AMP + triphosphate(5-) ⇌ ADP + Diphosphate  (cytosol)
   Genes: WUE_RS05410

7. Adentylate Kinase (GTP) (ADK3), EC 2.7.4.10, 2.7.4.4
   AMP + GTP ⇌ ADP + GDP  (cytosol)
   Genes: 1169254.3.238_17.peg

8. Adenylate Cyclase (ADNCYC), EC 4.6.1.1
   ATP → 3,5-cyclic AMP(1-) + Diphosphate  (cytosol)
   Genes: WUE_RS17465 or WUE_RS17465

9. ADPribose Diphosphatase (ADPRDP), EC 3.6.1.13
   ADPribose + H2O → AMP + 2 H+ + alpha-D-Ribose 5-phosphate  (cytosol)
   Genes: WUE_RS17580

10. 3, 5-Bisphosphate Nucleotidase (BPNT), EC 3.1.3.7, 3.1.3.97
   H2O + adenosine 3,5-bismonophosphate(4-) → AMP + phosphate  (cytosol)

11. ATPcytidine 5-Phosphotransferase (CYTDK1), EC 2.7.1.213, 2.7.1.48
   ATP + Cytidine → ADP + CMP + H+  (cytosol)
   Genes: WUE_RS09905

12. cytidine kinase (GTP) (CYTDK2), EC 2.7.1.213, 2.7.1.48
   Cytidine + GTP → CMP + GDP + H+  (cytosol)
   Genes: WUE_RS09905

13. Cytidylate Kinase (CMP) (CYTK1), EC 2.7.4.14, 2.7.4.25
   ATP + CMP ⇌ ADP + CDP  (cytosol)
   Genes: WUE_RS13140

14. adenylate kinase (CTP) (ADK5)
   AMP + CTP ⇌ ADP + CDP  (cytosol)
   Genes: 1169254.3.238_17.peg

15. Nucleoside-Diphosphate Kinase (ATP:CDP) (NDPK3), EC 2.7.4.6
   ATP + CDP ⇌ ADP + CTP  (cytosol)
   Genes: WUE_RS10910

16. ribonucleoside-triphosphate reductase (CTP) (RNTR3), EC 1.17.4.2
   CTP + Reduced thioredoxin → dCTP + H2O + Oxidized thioredoxin  (cytosol)
   Genes: WUE_RS17850

17. adenylate kinase (dCTP) (ADK8)
   AMP + dCTP ⇌ ADP + dCDP  (cytosol)
   Genes: 1169254.3.238_17.peg

18. Cytidylate Kinase (dCMP) (CYTK2), EC 2.7.4.13, 2.7.4.14, 2.7.4.25
   ATP + dCMP ⇌ ADP + dCDP  (cytosol)
   Genes: WUE_RS13140

19. Nucleoside-Diphosphate Kinase (ATP:dCDP) (NDPK7), EC 2.7.4.6
   ATP + dCDP ⇌ ADP + dCTP  (cytosol)
   Genes: WUE_RS10910

20. Ribonucleoside-Diphosphate Reductase (CDP) (RNDR3), EC 1.17.4.1
   CDP + Reduced thioredoxin → dCDP + H2O + Oxidized thioredoxin  (cytosol)
   Genes: (WUE_RS12850 or WUE_RS06415) and WUE_RS06410 and WUE_RS06405

21. Deoxyuridine Kinase (ATP:Deoxyuridine) (DURIK1), EC 2.7.1.145, 2.7.1.21
   ATP + Deoxyuridine → ADP + dUMP + H+  (cytosol)
   Genes: WUE_RS16820

22. Thymidylate Synthase (TMDS), EC 2.1.1.45
   dUMP + 5,10-Methylenetetrahydrofolate → 7,8-Dihydrofolate + dTMP  (cytosol)
   Genes: 1169254.3.1801_20.peg

23. DTMP Kinase (DTMPK), EC 2.7.4.12, 2.7.4.13, 2.7.4.9
   ATP + dTMP → ADP + dTDP  (cytosol)
   Genes: WUE_RS17900

24. adenylate kinase (dTTP) (ADK10)
   AMP + dTTP ⇌ ADP + dTDP  (cytosol)
   Genes: 1169254.3.238_17.peg

25. Nucleoside-Diphosphate Kinase (ATP:dTDP) (NDPK4), EC 2.7.4.6
   ATP + dTDP ⇌ ADP + dTTP  (cytosol)
   Genes: WUE_RS10910

26. Deoxyuridine Phosphorylase (DURIPP), EC 2.4.2.1, 2.4.2.2, 2.4.2.3, 2.4.2.4
   Deoxyuridine + phosphate ⇌ 2-Deoxy-D-ribose 1-phosphate + uracil  (cytosol)
   Genes: (WUE_RS05225 or WUE_RS05220) or WUE_RS05170

27. Inosine hydrolase (INSH), EC 3.2.2.8
   H2O + Inosine → Hypoxanthine + D-ribose  (cytosol)
   Genes: WUE_RS14780

28. hypoxanthine dehydrogenase (HXAND), EC 1.17.1.4
   H2O + Hypoxanthine + NAD+ → H+ + NADH + Xanthine  (cytosol)
   Genes: WUE_RS16890 or WUE_RS16890

29. Purine-Nucleoside Phosphorylase (Xanthosine) (PUNP7), EC 2.4.2.-, 2.4.2.1
   phosphate + xanthosine ⇌ alpha-D-Ribose 1-phosphate + Xanthine  (cytosol)
   Genes: WUE_RS05220 or WUE_RS05225

30. Purine-Nucleoside Phosphorylase (Adenosine) (PUNP1), EC 2.4.2.1
   Adenosine + phosphate ⇌ Adenine + alpha-D-Ribose 1-phosphate  (cytosol)
   Genes: WUE_RS05220 or WUE_RS05225

31. adenine deaminase (ADD), EC 3.5.4.2
   Adenine + H2O + H+ → Hypoxanthine + Ammonium  (cytosol)
   Genes: WUE_RS11870

32. Nucleoside-Diphosphate Kinase (ATP:GDP) (NDPK1), EC 2.7.4.6
   ATP + GDP ⇌ ADP + GTP  (cytosol)
   Genes: WUE_RS10910

33. Nucleoside-Diphosphate Kinase (ATP:UDP) (NDPK2), EC 2.7.4.6
   ATP + UDP ⇌ ADP + UTP  (cytosol)
   Genes: 1169254.3.1341_16.peg

34. CTP Synthase (NH3) (CTPS1), EC 6.3.4.2
   ATP + Ammonium + UTP → ADP + CTP + 2 H+ + phosphate  (cytosol)
   Genes: WUE_RS11500

35. UTPcytidine 5-phosphotransferase (CYTDK4), EC 2.7.1.48
   Cytidine + UTP → CMP + H+ + UDP  (cytosol)
   Genes: WUE_RS09905

36. ribonucleoside-triphosphate reductase (UTP) (RNTR4), EC 1.17.4.2
   Reduced thioredoxin + UTP → dUTP + H2O + Oxidized thioredoxin  (cytosol)
   Genes: WUE_RS17850

37. adenylate kinase (dUTP) (ADK11)
   AMP + dUTP ⇌ ADP + dUDP  (cytosol)
   Genes: 1169254.3.238_17.peg

38. Nucleoside-Diphosphate Kinase (ATP:dUDP) (NDPK6), EC 2.7.4.6
   ATP + dUDP ⇌ ADP + dUTP  (cytosol)
   Genes: WUE_RS10910

39. Uridine triphosphate:AMP phosphotransferase (UTPATPT), EC 2.7.4.10
   AMP + UTP ⇌ ADP + UDP  (cytosol)
   Genes: 1169254.3.238_17.peg

40. 5-Nucleotidase (AMP) (NTD7), EC 3.1.3.5
   AMP + H2O → Adenosine + phosphate  (cytosol)
   Genes: WUE_RS04135

41. Ribonucleoside-Diphosphate Reductase (ADP) (RNDR1), EC 1.17.4.1
   ADP + Reduced thioredoxin → dADP + H2O + Oxidized thioredoxin  (cytosol)
   Genes: (WUE_RS06415 or WUE_RS12850) and WUE_RS06410 and WUE_RS06405

42. adenylate kinase (dATP) (ADK7)
   AMP + dATP ⇌ ADP + dADP  (cytosol)
   Genes: 1169254.3.238_17.peg

43. guanylate kinase (GMPdATP) (GK2), EC 2.7.4.8
   dATP + GMP ⇌ dADP + GDP  (cytosol)
   Genes: WUE_RS07705 or WUE_RS17010

44. Nucleoside-Diphosphate Kinase (ATP:dADP) (NDPK8), EC 2.7.4.6
   ATP + dADP ⇌ ADP + dATP  (cytosol)
   Genes: WUE_RS10910

45. ATP:AMP Phosphotransferase Ec:2.7.4.11 (r0345)
   ATP + dAMP(2-) ⇌ ADP + dADP  (cytosol)
   Genes: WUE_RS05410

46. Ribonucleoside-Diphosphate Reductase (GDP) (RNDR2), EC 1.17.4.1
   GDP + Reduced thioredoxin → dGDP + H2O + Oxidized thioredoxin  (cytosol)
   Genes: WUE_RS06405 and WUE_RS06410 and (WUE_RS12850 or WUE_RS06415)

47. adenylate kinase (dGTP) (ADK9)
   AMP + dGTP ⇌ ADP + dGDP  (cytosol)
   Genes: 1169254.3.238_17.peg

48. Deoxyguanylate Kinase (dGMP:ATP) (DGK1), EC 2.7.4.12, 2.7.4.13, 2.7.4.8
   ATP + dGMP ⇌ ADP + dGDP  (cytosol)
   Genes: WUE_RS17010 or WUE_RS07705

49. Nucleoside-Diphosphate Kinase (ATP:dGDP) (NDPK5), EC 2.7.4.6
   ATP + dGDP ⇌ ADP + dGTP  (cytosol)
   Genes: WUE_RS10910

50. Ribonucleoside-Diphosphate Reductase (UDP) (RNDR4), EC 1.17.4.1
   Reduced thioredoxin + UDP → dUDP + H2O + Oxidized thioredoxin  (cytosol)
   Genes: (WUE_RS06415 or WUE_RS12850) and WUE_RS06410 and WUE_RS06405

51. ribonucleoside-triphosphate reductase (ATP) (RNTR1), EC 1.17.4.2
   ATP + Reduced thioredoxin → dATP + H2O + Oxidized thioredoxin  (cytosol)
   Genes: WUE_RS17850

52. ribonucleoside-triphosphate reductase (GTP) (RNTR2), EC 1.17.4.2
   GTP + Reduced thioredoxin → dGTP + H2O + Oxidized thioredoxin  (cytosol)
   Genes: WUE_RS17850

53. Thymidine Kinase (ATP:Thymidine) (TMDK1), EC 2.7.1.145, 2.7.1.21
   ATP + Thymidine → ADP + dTMP + H+  (cytosol)
   Genes: WUE_RS16820

54. uridylate kinase (UMP) (URIDK1), EC 2.7.4.22
   ATP + UMP → ADP + UDP  (cytosol)
   Genes: 1169254.3.2404_15.peg

55. Adenylosuccinate Synthase (ADSS), EC 6.3.4.4
   L-aspartate + GTP + IMP → N6-(1,2-Dicarboxyethyl)-AMP + GDP + 2 H+ + phosphate  (cytosol)
   Genes: 1169254.3.56.peg

56. ITPcytidine 5-phosphotransferase (CYTDK3), EC 2.7.4.14
   Cytidine + ITP(3-) → CMP + H+ + IDP(3-)  (cytosol)
   Genes: WUE_RS13140

57. Nucleoside-Diphosphate Kinase (ATP:IDP) (NDPK9), EC 2.7.4.6
   ATP + IDP(3-) ⇌ ADP + ITP(3-)  (cytosol)
   Genes: WUE_RS10910

58. Deoxyadenosine Deaminase (DADA), EC 3.5.4.4
   2-deoxyadenosine + H2O + H+ → Deoxyinosine + Ammonium  (cytosol)
   Genes: WUE_RS05160

59. Deoxyadenosine Kinase (DADNK), EC 2.7.1.145, 2.7.1.74, 2.7.1.76
   ATP + 2-deoxyadenosine → ADP + dAMP(2-) + H+  (cytosol)
   Genes: WUE_RS09480 and WUE_RS09480

60. 5-Nucleotidase (dAMP) (NTD6), EC 3.1.3.5, 3.1.3.89
   dAMP(2-) + H2O → 2-deoxyadenosine + phosphate  (cytosol)
   Genes: WUE_RS04135

61. Guanylate Kinase (GMP:ATP) (GK1), EC 2.7.4.8
   ATP + GMP ⇌ ADP + GDP  (cytosol)
   Genes: WUE_RS17010 or WUE_RS07705

62. GMP Reductase (GMPR), EC 1.7.1.7
   GMP + 2 H+ + NADPH → IMP + NADP+ + Ammonium  (cytosol)
   Genes: 1169254.3.2434.peg

63. IMP Dehydrogenase (IMPD), EC 1.1.1.205
   H2O + IMP + NAD+ → H+ + NADH + Xanthosine 5-phosphate  (cytosol)
   Genes: 1169254.3.183_19.peg or 1169254.3.2119_19.peg

64. GMP Synthase (GMPS2), EC 6.3.5.2
   ATP + L-glutamine + H2O + Xanthosine 5-phosphate → AMP + L-glutamate + GMP + 2 H+ + Diphosphate  (cytosol)
   Genes: 1169254.3.4_17.peg

65. 5-Nucleotidase (GMP) (NTD9), EC 3.1.3.5
   GMP + H2O → Guanosine + phosphate  (cytosol)
   Genes: WUE_RS04135

66. Guanosine ribohydrolase (GNNUC), EC 3.2.2.1
   Guanosine + H2O → Guanine + D-ribose  (cytosol)
   Genes: WUE_RS14780

67. 5-Nucleotidase (XMP) (NTD10), EC 3.1.3.5
   H2O + Xanthosine 5-phosphate → phosphate + xanthosine  (cytosol)
   Genes: WUE_RS04135

68. Xanthosine hydrolase (XTSNH), EC 3.2.2.8
   H2O + xanthosine → D-ribose + Xanthine  (cytosol)
   Genes: WUE_RS14780

69. 5-Nucleotidase (dGMP) (NTD8), EC 3.1.3.5, 3.1.3.89
   dGMP + H2O → Deoxyguanosine + phosphate  (cytosol)
   Genes: WUE_RS04135

70. ATP:Deoxyguanosine 5-Phosphotransferase (r0456), EC 2.7.1.113
   ATP + Deoxyguanosine → ADP + dGMP + H+  (cytosol)
   Genes: WUE_RS09480 and WUE_RS09480

Genes: WUE_RS06740, WUE_RS04135, WUE_RS11870, 1169254.3.238_17.peg, WUE_RS05410, WUE_RS17465, WUE_RS17580, 1169254.3.56.peg, WUE_RS11500, WUE_RS09905, WUE_RS13140, WUE_RS05160, WUE_RS09480, WUE_RS17010, WUE_RS07705, WUE_RS17900, WUE_RS16820, WUE_RS05225, WUE_RS05220, WUE_RS05170, 1169254.3.2434.peg, 1169254.3.4_17.peg, WUE_RS14780, WUE_RS16890, 1169254.3.183_19.peg, 1169254.3.2119_19.peg, WUE_RS10910, 1169254.3.1341_16.peg, WUE_RS06415, WUE_RS12850, WUE_RS06410, WUE_RS06405, WUE_RS17850, 1169254.3.1801_20.peg, 1169254.3.2404_15.peg